De Novo Triacylglycerol Biosynthesis TG(20:0/20:2(11Z,14Z)/20:4(8Z,11Z,14Z,17Z)) (SMP0067471, PW068481)

Organism: Mus musculus
Category: Metabolic

Description:
A triglyceride (TG, triacylglycerol, TAG, or triacylglyceride) is an ester derived from glycerol and three fatty acids. Triglycerides are the main constituents of body fat in humans and other animals, as well as vegetable fat. They are also present in the blood to enable the bidirectional transference of adipose fat and blood glucose from the liver, and are a major component of human skin oils (Wikipedia). De novo biosynthesis of triglycerides is also known as the phosphatidic acid pathway, and it is mainly associated with the liver and adipose tissue. All membrane-localized enzymes are coloured dark green in the image. First, dihydroxyacetone phosphate (or glycerone phosphate) from glycolysis is used by the cytosolic enzyme glycerol-3-phosphate dehydrogenase [NAD(+)] to synthesize sn-glycerol 3-phosphate. Second, the mitochondrial outer membrane enzyme glycerol-3-phosphate acyltransferase esterifies an acyl-group to the sn-1 position of sn-glycerol 3-phosphate to form 1-acyl-sn-glycerol 3-phosphate (lysophosphatidic acid or LPA). The next three steps are localized to the endoplasmic reticulum membrane. The enzyme 1-acyl-sn-glycerol-3-phosphate acyltransferase converts LPA into phosphatidic acid (1,2-diacyl-sn-glycerol 3-phosphate) by esterifying an acyl-group to the sn-2 position of the glycerol backbone. Next, magnesium-dependent phosphatidate phosphatase catalyzes the conversion of phosphatidic acid into diacylglycerol. Last, the enzyme diacylglycerol O-acyltransferase synthesizes triacylglycerol from diacylglycerol and a fatty acyl-CoA.

Proteins:
Diacylglycerol O-acyltransferase 1 (Dgat1, Q9Z2A7); Glycerol-3-phosphate acyltransferase 1, mitochondrial (Gpam, Q61586); Phosphatidate phosphatase LPIN1 (Lpin1, Q91ZP3); 1-acyl-sn-glycerol-3-phosphate acyltransferase beta (Agpat2, Q8K3K7); Glycerol-3-phosphate dehydrogenase [NAD(+)], cytoplasmic (Gpd1, P13707)

Metabolites:
Coenzyme A; DG(20:0/20:2(11Z,14Z)/0:0); Dihydroxyacetone phosphate; Eicosadienoyl-CoA; Eicosanoyl-CoA; Eicosatetraenoyl-CoA; Glycerol 3-phosphate; Hydrogen Ion; LPA(20:0/0:0); NAD; NADH; PA(20:0/20:2(11Z,14Z)); Phosphate; TG(20:0/20:2(11Z,14Z)/20:4(8Z,11Z,14Z,17Z)); Water

Steps:
1. NADH + Dihydroxyacetone phosphate + Hydrogen Ion => NAD + Glycerol 3-phosphate; catalysed by Glycerol-3-phosphate dehydrogenase [NAD(+)], cytoplasmic (Gpd1)
2. Eicosanoyl-CoA + Glycerol 3-phosphate => Coenzyme A + LPA(20:0/0:0); catalysed by Glycerol-3-phosphate acyltransferase 1, mitochondrial (Gpam)
3. Transport: LPA(20:0/0:0) [Mitochondrial Outer Membrane] => LPA(20:0/0:0) [Endoplasmic Reticulum Membrane]
4. LPA(20:0/0:0) + Eicosadienoyl-CoA => Coenzyme A + PA(20:0/20:2(11Z,14Z)); catalysed by 1-acyl-sn-glycerol-3-phosphate acyltransferase beta (Agpat2)
5. Water + PA(20:0/20:2(11Z,14Z)) => DG(20:0/20:2(11Z,14Z)/0:0) + Phosphate; catalysed by Phosphatidate phosphatase LPIN1 (Lpin1)
6. DG(20:0/20:2(11Z,14Z)/0:0) + Eicosatetraenoyl-CoA => Coenzyme A + TG(20:0/20:2(11Z,14Z)/20:4(8Z,11Z,14Z,17Z)); catalysed by Diacylglycerol O-acyltransferase 1 (Dgat1)

Linked pathways:
Glycolysis via Dihydroxyacetone phosphate